Fatty acid synthesis in Klebsiella pneumoniae subsp pneumoniae KPNIH21
Subsystem of AGORA2 Klebsiella pneumoniae subsp pneumoniae KPNIH21, a genome-scale metabolic model of Klebsiella pneumoniae subsp pneumoniae KPNIH21, version 2.01. It holds 137 reactions and 21 genes.
Reactions are grouped by the subsystem they have in other AGORA2 strains.

reaction | equation | compartment | EC | gene rule | PMID
ACOAD2fi: acyl-CoA dehydrogeanse (hexanoyl-CoA), irreversible | FAD + Hexanoyl-CoA (n-C6:0CoA) => FADH2 + trans-Hex-2-enoyl-CoA | cytoplasm | - | KPNIH21_RS23645 or WP_004151338.1 or KPNIH21_RS23655 | -
ACOAD3f: acyl-CoA dehydrogenase (octanoyl-CoA) | FAD + Octanoyl-CoA (n-C8:0CoA) <=> FADH2 + trans-Oct-2-enoyl-CoA | cytoplasm | 1.3.3.6, 1.3.8.7, 1.3.8.8 | KPNIH21_RS23645 or WP_004151338.1 or KPNIH21_RS23655 | -
ECOAH3: 3-hydroxyacyl-CoA dehydratase (3-hydroxyoctanoyl-CoA) | (S)-3-Hydroxyoctanoyl-CoA <=> H2O + trans-Oct-2-enoyl-CoA | cytoplasm | 4.2.1.17 | KPNIH21_RS08150 | -
ACOAD4f: acyl-CoA dehydrogenase (decanoyl-CoA) | Decanoyl-CoA (n-C10:0CoA) + FAD <=> trans-Dec-2-enoyl-CoA + FADH2 | cytoplasm | 1.3.99.3 | KPNIH21_RS23655 or KPNIH21_RS23645 or WP_004151338.1 | -
ECOAH4: 3-hydroxyacyl-CoA dehydratase (3-hydroxydecanoyl-CoA) | (S)-3-Hydroxydecanoyl-CoA <=> trans-Dec-2-enoyl-CoA + H2O | cytoplasm | 4.2.1.17 | KPNIH21_RS08150 | -
ACOAD5f: acyl-CoA dehydrogenase (dodecanoyl-CoA) | Dodecanoyl-CoA (n-C12:0CoA) + FAD <=> trans-Dodec-2-enoyl-CoA + FADH2 | cytoplasm | 1.3.3.6, 1.3.8.7, 1.3.8.8 | WP_004151338.1 or KPNIH21_RS23645 or KPNIH21_RS23655 | -
ECOAH5: 3-hydroxyacyl-CoA dehydratase (3-hydroxydodecanoyl-CoA) | (S)-3-Hydroxydodecanoyl-CoA <=> trans-Dodec-2-enoyl-CoA + H2O | cytoplasm | 4.2.1.17 | KPNIH21_RS08150 | -
EAR10M11x: 10-methyl-trans-undec-2-enoyl-ACPNAD+ oxidoreductase (A-specific) | 10-methyl-trans-undec-2-enoyl-ACP + H+ + NADH => 10-methyl-undecanoyl-ACP + NAD+ | cytoplasm | 1.3.1.9 | KPNIH21_RS10075 | -
3OAS10M11: 10-methyl-undecanoyl-ACPmalonyl-[acyl-carrier-protein] C-acyltransferase (decarboxylating) | 10-methyl-undecanoyl-ACP + H+ + Malonyl-[acyl-carrier protein] => 12-methyl-3-oxo-tridecanoyl-ACP + acyl carrier protein + CO2 | cytoplasm | 2.3.1.41 | KPNIH21_RS21505 and (KPNIH21_RS21485 or KPNIH21_RS12310) | -
3OAR12M13: 12-methyl-3-oxo-tridecanoyl-ACPNADP+ oxidoreductase | 12-methyl-3-oxo-tridecanoyl-ACP + H+ + NADPH <=> 12-methyl-3-hydroxy-tridecanoyl-ACP + NADP+ | cytoplasm | 1.1.1.100 | KPNIH21_RS18955 or KPNIH21_RS27740 or KPNIH21_RS26595 or KPNIH21_RS12950 or KPNIH21_RS21495 | -
FAS140ACPrev: Fatty-acyl-ACP synthase (n-C14:0ACP), reversed | acyl carrier protein + CO2 + H2O + Myristoyl-ACP (n-C14:0ACP) + 2 NADP+ => Dodecanoyl-ACP (n-C12:0ACP) + 3 H+ + Malonyl-[acyl-carrier protein] + 2 NADPH | cytoplasm | - | - | -
3OAS140: 3-oxoacyl-[acyl-carrier-protein] synthase (n-C14:0) | Dodecanoyl-ACP (n-C12:0ACP) + H+ + Malonyl-[acyl-carrier protein] => 3-Oxotetradecanoyl-[acyl-carrier protein] + acyl carrier protein + CO2 | cytoplasm | 2.3.1.41 | (KPNIH21_RS21505 and (KPNIH21_RS21485 or KPNIH21_RS12310)) or KPNIH21_RS26405 | -
3OAR140: 3-oxoacyl-[acyl-carrier-protein] reductase (n-C14:0) | 3-Oxotetradecanoyl-[acyl-carrier protein] + H+ + NADPH <=> (R)-3-Hydroxytetradecanoyl-[acyl-carrier protein] + NADP+ | cytoplasm | 1.1.1.100 | KPNIH21_RS18955 or KPNIH21_RS12950 or KPNIH21_RS26595 or KPNIH21_RS27740 or KPNIH21_RS21495 | -
3HAD140: 3-hydroxyacyl-[acyl-carrier-protein] dehydratase (n-C14:0) | (R)-3-Hydroxytetradecanoyl-[acyl-carrier protein] => H2O + trans-Tetradec-2-enoyl-[acyl-carrier protein] | cytoplasm | 4.2.1.59 | - | -
EAR140x: enoyl-[acyl-carrier-protein] reductase (NADH) (n-C14:0) | H+ + NADH + trans-Tetradec-2-enoyl-[acyl-carrier protein] => Myristoyl-ACP (n-C14:0ACP) + NAD+ | cytoplasm | 1.3.1.9 | KPNIH21_RS10075 | -
3OAS160: 3-oxoacyl-[acyl-carrier-protein] synthase (n-C16:0) | H+ + Malonyl-[acyl-carrier protein] + Myristoyl-ACP (n-C14:0ACP) => 3-Oxohexadecanoyl-[acyl-carrier protein] + acyl carrier protein + CO2 | cytoplasm | 2.3.1.41 | (KPNIH21_RS21505 and (KPNIH21_RS12310 or KPNIH21_RS21485)) or KPNIH21_RS26405 | -
3OAR160: 3-oxoacyl-[acyl-carrier-protein] reductase (n-C16:0) | 3-Oxohexadecanoyl-[acyl-carrier protein] + H+ + NADPH <=> R-3-hydroxypalmitoyl-[acyl-carrier protein] + NADP+ | cytoplasm | 1.1.1.100 | KPNIH21_RS21495 or KPNIH21_RS12950 or KPNIH21_RS26595 or KPNIH21_RS27740 or KPNIH21_RS18955 | -
3OAS100: 3-oxoacyl-[acyl-carrier-protein] synthase (n-C10:0) | H+ + Malonyl-[acyl-carrier protein] + Octanoyl-ACP (n-C8:0ACP) => 3-Oxodecanoyl-[acyl-carrier protein] + acyl carrier protein + CO2 | cytoplasm | 2.3.1.41 | (KPNIH21_RS21505 and (KPNIH21_RS21485 or KPNIH21_RS12310)) or KPNIH21_RS26405 | -
3OAR100: 3-oxoacyl-[acyl-carrier-protein] reductase (n-C10:0) | 3-Oxodecanoyl-[acyl-carrier protein] + H+ + NADPH <=> (R)-3-Hydroxydecanoyl-[acyl-carrier protein] + NADP+ | cytoplasm | 1.1.1.100 | KPNIH21_RS18955 or KPNIH21_RS26595 or KPNIH21_RS27740 or KPNIH21_RS12950 or KPNIH21_RS21495 | -
3HAD100: 3-hydroxyacyl-[acyl-carrier-protein] dehydratase (n-C10:0) | (R)-3-Hydroxydecanoyl-[acyl-carrier protein] => H2O + trans-Dec-2-enoyl-[acyl-carrier protein] | cytoplasm | 4.2.1.59 | - | -
EAR100x: enoyl-[acyl-carrier-protein] reductase (NADH) (n-C10:0) | H+ + NADH + trans-Dec-2-enoyl-[acyl-carrier protein] => Decanoyl-ACP (n-C10:0ACP) + NAD+ | cytoplasm | 1.3.1.9 | KPNIH21_RS10075 | -
3OAS120: 3-oxoacyl-[acyl-carrier-protein] synthase (n-C12:0) | Decanoyl-ACP (n-C10:0ACP) + H+ + Malonyl-[acyl-carrier protein] => 3-Oxododecanoyl-[acyl-carrier protein] + acyl carrier protein + CO2 | cytoplasm | 2.3.1.41 | ((KPNIH21_RS21485 or KPNIH21_RS12310) and KPNIH21_RS21505) or KPNIH21_RS26405 | -
3OAR120: 3-oxoacyl-[acyl-carrier-protein] reductase (n-C12:0) | 3-Oxododecanoyl-[acyl-carrier protein] + H+ + NADPH <=> (R)-3-Hydroxydodecanoyl-[acyl-carrier protein] + NADP+ | cytoplasm | 1.1.1.100 | KPNIH21_RS18955 or KPNIH21_RS21495 or KPNIH21_RS12950 or KPNIH21_RS26595 or KPNIH21_RS27740 | -
3HAD120: 3-hydroxyacyl-[acyl-carrier-protein] dehydratase (n-C12:0) | (R)-3-Hydroxydodecanoyl-[acyl-carrier protein] => H2O + trans-Dodec-2-enoyl-[acyl-carrier protein] | cytoplasm | 4.2.1.59 | - | -
EAR120x: enoyl-[acyl-carrier-protein] reductase (NADH) (n-C12:0) | H+ + NADH + trans-Dodec-2-enoyl-[acyl-carrier protein] => Dodecanoyl-ACP (n-C12:0ACP) + NAD+ | cytoplasm | 1.3.1.9 | KPNIH21_RS10075 | -
3OAS10M12: 10-methyl-dodecanoyl-ACPmalonyl-[acyl-carrier-protein] C-acyltransferase (decarboxylating) | 10-methyl-dodecanoyl-ACP + H+ + Malonyl-[acyl-carrier protein] => 12-methyl-3-oxo-tetra-decanoyl-ACP + acyl carrier protein + CO2 | cytoplasm | 2.3.1.41 | (KPNIH21_RS12310 or KPNIH21_RS21485) and KPNIH21_RS21505 | -
3OAR12M14: 12-methyl-3-oxo-tetra-decanoyl-ACPNADP+ oxidoreductase | 12-methyl-3-oxo-tetra-decanoyl-ACP + H+ + NADPH <=> 12-methyl-3-hydroxy-tetra-decanoyl-ACP + NADP+ | cytoplasm | 1.1.1.100 | KPNIH21_RS21495 or KPNIH21_RS12950 or KPNIH21_RS27740 or KPNIH21_RS26595 or KPNIH21_RS18955 | -
3HAD12M14: 12-methyl-3-hydroxy-tetra-decanoyl-ACP hydro-lyase | 12-methyl-3-hydroxy-tetra-decanoyl-ACP => 12-methyl-trans-tetra-dec-2-enoyl-ACP + H2O | cytoplasm | 4.2.1.59 | - | -
EAR12M14x: 12-methyl-trans-tetra-dec-2-enoyl-ACPNAD+ oxidoreductase (A-specific) | 12-methyl-trans-tetra-dec-2-enoyl-ACP + H+ + NADH => 12-methyl-tetra-decanoyl-ACP + NAD+ | cytoplasm | 1.3.1.9 | KPNIH21_RS10075 | -
3OAS12M14: 12-methyl-tetra-decanoyl-ACPmalonyl-[acyl-carrier-protein] C-acyltransferase (decarboxylating) | 12-methyl-tetra-decanoyl-ACP + H+ + Malonyl-[acyl-carrier protein] => 14-methyl-3-oxo-hexa-decanoyl-ACP + acyl carrier protein + CO2 | cytoplasm | 2.3.1.41 | KPNIH21_RS21505 and (KPNIH21_RS21485 or KPNIH21_RS12310) | -
3OAR14M16: 14-methyl-3-oxo-hexa-decanoyl-ACPNADP+ oxidoreductase | 14-methyl-3-oxo-hexa-decanoyl-ACP + H+ + NADPH <=> 14-methyl-3-hydroxy-hexa-decanoyl-ACP + NADP+ | cytoplasm | 1.1.1.100 | KPNIH21_RS21495 or KPNIH21_RS12950 or KPNIH21_RS27740 or KPNIH21_RS26595 or KPNIH21_RS18955 | -
3HAD14M16: 14-methyl-3-hydroxy-hexa-decanoyl-ACP hydro-lyase | 14-methyl-3-hydroxy-hexa-decanoyl-ACP => 14-methyl-trans-hexa-dec-2-enoyl-ACP + H2O | cytoplasm | 4.2.1.59 | - | -
EAR14M16x: 14-methyl-trans-hexa-dec-2-enoyl-ACPNAD+ oxidoreductase (A-specific) | 14-methyl-trans-hexa-dec-2-enoyl-ACP + H+ + NADH => 14-methyl-hexa-decanoyl-ACP + NAD+ | cytoplasm | 1.3.1.9 | KPNIH21_RS10075 | -
3OAS11M12: 11-methyl-dodecanoyl-ACPmalonyl-[acyl-carrier-protein] C-acyltransferase (decarboxylating) | 11-methyl-dodecanoyl-ACP + H+ + Malonyl-[acyl-carrier protein] => 13-methyl-3-oxo-tetra-decanoyl-ACP + acyl carrier protein + CO2 | cytoplasm | 2.3.1.41 | (KPNIH21_RS21485 or KPNIH21_RS12310) and KPNIH21_RS21505 | -
3OAR13M14: 13-methyl-3-oxo-tetra-decanoyl-ACPNADP+ oxidoreductase | 13-methyl-3-oxo-tetra-decanoyl-ACP + H+ + NADPH <=> 13-methyl-3-hydroxy-tetra-decanoyl-ACP + NADP+ | cytoplasm | 1.1.1.100 | KPNIH21_RS18955 or KPNIH21_RS21495 or KPNIH21_RS27740 or KPNIH21_RS26595 or KPNIH21_RS12950 | -
3HAD13M14: 13-methyl-3-hydroxy-tetra-decanoyl-ACP hydro-lyase | 13-methyl-3-hydroxy-tetra-decanoyl-ACP => 13-methyl-trans-tetra-dec-2-enoyl-ACP + H2O | cytoplasm | 4.2.1.59 | - | -
EAR13M14x: 13-methyl-trans-tetra-dec-2-enoyl-ACPNAD+ oxidoreductase (A-specific) | 13-methyl-trans-tetra-dec-2-enoyl-ACP + H+ + NADH => 13-methyl-tetra-decanoyl-ACP + NAD+ | cytoplasm | 1.3.1.9 | KPNIH21_RS10075 | -
3OAS13M14: 13-methyl-tetra-decanoyl-ACPmalonyl-[acyl-carrier-protein] C-acyltransferase (decarboxylating) | 13-methyl-tetra-decanoyl-ACP + H+ + Malonyl-[acyl-carrier protein] => 15-methyl-3-oxo-hexa-decanoyl-ACP + acyl carrier protein + CO2 | cytoplasm | 2.3.1.41 | KPNIH21_RS21505 and (KPNIH21_RS12310 or KPNIH21_RS21485) | -
3OAR15M16: 15-methyl-3-oxo-hexa-decanoyl-ACPNADP+ oxidoreductase | 15-methyl-3-oxo-hexa-decanoyl-ACP + H+ + NADPH <=> 15-methyl-3-hydroxy-hexa-decanoyl-ACP + NADP+ | cytoplasm | 1.1.1.100 | KPNIH21_RS18955 or KPNIH21_RS12950 or KPNIH21_RS26595 or KPNIH21_RS27740 or KPNIH21_RS21495 | -
3HAD15M16: 15-methyl-3-hydroxy-hexa-decanoyl-ACP hydro-lyase | 15-methyl-3-hydroxy-hexa-decanoyl-ACP => 15-methyl-trans-hexa-dec-2-enoyl-ACP + H2O | cytoplasm | 4.2.1.59 | - | -
EAR15M16x: 15-methyl-trans-hexa-dec-2-enoyl-ACPNAD+ oxidoreductase (A-specific) | 15-methyl-trans-hexa-dec-2-enoyl-ACP + H+ + NADH => 15-methyl-hexa-decanoyl-ACP + NAD+ | cytoplasm | 1.3.1.9 | KPNIH21_RS10075 | -
3OAS12M13: 12-methyl-tridecanoyl-ACPmalonyl-[acyl-carrier-protein] C-acyltransferase (decarboxylating) | 12-methyl-tridecanoyl-ACP + H+ + Malonyl-[acyl-carrier protein] => 14-methyl-3-oxo-pentadecanoyl-ACP + acyl carrier protein + CO2 | cytoplasm | 2.3.1.41 | KPNIH21_RS21505 and (KPNIH21_RS21485 or KPNIH21_RS12310) | -
3OAR14M15: 14-methyl-3-oxo-pentadecanoyl-ACPNADP+ oxidoreductase | 14-methyl-3-oxo-pentadecanoyl-ACP + H+ + NADPH <=> 14-methyl-3-hydroxy-pentadecanoyl-ACP + NADP+ | cytoplasm | 1.1.1.100 | KPNIH21_RS21495 or KPNIH21_RS27740 or KPNIH21_RS26595 or KPNIH21_RS12950 or KPNIH21_RS18955 | -
3OAS180: 3-oxoacyl-[acyl-carrier-protein] synthase (n-C18:0) | H+ + Malonyl-[acyl-carrier protein] + Palmitoyl-ACP (n-C16:0ACP) => 3-Oxooctadecanoyl-[acyl-carrier protein] + acyl carrier protein + CO2 | cytoplasm | 2.3.1.41 | (KPNIH21_RS12310 or KPNIH21_RS21485) and KPNIH21_RS21505 | -
3OAR180: 3-oxoacyl-[acyl-carrier-protein] reductase (n-C18:0) | 3-Oxooctadecanoyl-[acyl-carrier protein] + H+ + NADPH <=> (R)-3-Hydroxyoctadecanoyl-[acyl-carrier protein] + NADP+ | cytoplasm | 1.1.1.100 | KPNIH21_RS12950 or KPNIH21_RS26595 or KPNIH21_RS27740 or KPNIH21_RS21495 or KPNIH21_RS18955 | -
3HAD180: 3-hydroxyacyl-[acyl-carrier-protein] dehydratase (n-C18:0) | (R)-3-Hydroxyoctadecanoyl-[acyl-carrier protein] => H2O + trans-octadec-2-enoyl-[acyl-carrier protein] | cytoplasm | 4.2.1.59 | - | -
EAR180x: enoyl-[acyl-carrier-protein] reductase (NADH) (n-C18:0) | H+ + NADH + trans-octadec-2-enoyl-[acyl-carrier protein] => NAD+ + Octadecanoyl-ACP (n-C18:0ACP) | cytoplasm | 1.3.1.9 | KPNIH21_RS10075 | -
3OAS2M3: 2-methylpropionyl-ACPmalonyl-[acyl-carrier-protein] C-acyltransferase (decarboxylating) | 2-methylpropionyl-ACP,isobutyryl-ACP + H+ + Malonyl-[acyl-carrier protein] => 4-methyl-3-oxo-pentanoyl-ACP + acyl carrier protein + CO2 | cytoplasm | 2.3.1.41 | (KPNIH21_RS21485 or KPNIH21_RS12310) and KPNIH21_RS21505 | -
3OAR4M5: 4-methyl-3-oxo-pentanoyl-ACPNADP+ oxidoreductase | 4-methyl-3-oxo-pentanoyl-ACP + H+ + NADPH <=> 4-methyl-3-hydroxy-pentanoyl-ACP + NADP+ | cytoplasm | 1.1.1.100 | KPNIH21_RS18955 or KPNIH21_RS21495 or KPNIH21_RS12950 or KPNIH21_RS26595 or KPNIH21_RS27740 | -
3OAS3M4: 3-methylbutanoyl-ACPmalonyl-[acyl-carrier-protein] C-acyltransferase (decarboxylating) | 3-methylbutanoyl-ACP,isovaleryl-ACP + H+ + Malonyl-[acyl-carrier protein] => 5-methyl-3-oxo-hexanoyl-ACP + acyl carrier protein + CO2 | cytoplasm | 2.3.1.41 | KPNIH21_RS21505 and (KPNIH21_RS12310 or KPNIH21_RS21485) | -
3OAR5M6: 5-methyl-3-oxo-hexanoyl-ACPNADP+ oxidoreductase | 5-methyl-3-oxo-hexanoyl-ACP + H+ + NADPH <=> 5-methyl-3-hydroxy-hexanoyl-ACP + NADP+ | cytoplasm | 1.1.1.100 | KPNIH21_RS18955 or KPNIH21_RS26595 or KPNIH21_RS27740 or KPNIH21_RS12950 or KPNIH21_RS21495 | -
3HAD5M6: 5-methyl-3-hydroxy-hexanoyl-ACP hydro-lyase | 5-methyl-3-hydroxy-hexanoyl-ACP => 5-methyl-trans-hex-2-enoyl-ACP + H2O | cytoplasm | 4.2.1.59 | - | -
EAR5M6x: 5-methyl-trans-hex-2-enoyl-ACPNAD+ oxidoreductase (A-specific) | 5-methyl-trans-hex-2-enoyl-ACP + H+ + NADH => 5-methyl-hexanoyl-ACP + NAD+ | cytoplasm | 1.3.1.9 | KPNIH21_RS10075 | -
3OAS5M6: 5-methyl-hexanoyl-ACPmalonyl-[acyl-carrier-protein] C-acyltransferase (decarboxylating) | 5-methyl-hexanoyl-ACP + H+ + Malonyl-[acyl-carrier protein] => 7-methyl-3-oxo-octanoyl-ACP + acyl carrier protein + CO2 | cytoplasm | 2.3.1.41 | (KPNIH21_RS12310 or KPNIH21_RS21485) and KPNIH21_RS21505 | -
3OAR7M8: 7-methyl-3-oxo-octanoyl-ACPNADP+ oxidoreductase | 7-methyl-3-oxo-octanoyl-ACP + H+ + NADPH <=> 7-methyl-3-hydroxy-octanoyl-ACP + NADP+ | cytoplasm | 1.1.1.100 | KPNIH21_RS26595 or KPNIH21_RS27740 or KPNIH21_RS12950 or KPNIH21_RS21495 or KPNIH21_RS18955 | -
3HAD7M8: 7-methyl-3-hydroxy-octanoyl-ACP hydro-lyase | 7-methyl-3-hydroxy-octanoyl-ACP => 7-methyl-trans-oct-2-enoyl-ACP + H2O | cytoplasm | 4.2.1.59 | - | -
EAR7M8x: 7-methyl-trans-oct-2-enoyl-ACPNAD+ oxidoreductase (A-specific) | 7-methyl-trans-oct-2-enoyl-ACP + H+ + NADH => 7-methyl-octanoyl-ACP + NAD+ | cytoplasm | 1.3.1.9 | KPNIH21_RS10075 | -
3OAS7M8: 7-methyl-octanoyl-ACPmalonyl-[acyl-carrier-protein] C-acyltransferase (decarboxylating) | 7-methyl-octanoyl-ACP + H+ + Malonyl-[acyl-carrier protein] => 9-methyl-3-oxo-decanoyl-ACP + acyl carrier protein + CO2 | cytoplasm | 2.3.1.41 | KPNIH21_RS21505 and (KPNIH21_RS21485 or KPNIH21_RS12310) | -
3OAR9M10: 9-methyl-3-oxo-decanoyl-ACPNADP+ oxidoreductase | 9-methyl-3-oxo-decanoyl-ACP + H+ + NADPH <=> 9-methyl-3-hydroxy-decanoyl-ACP + NADP+ | cytoplasm | 1.1.1.100 | KPNIH21_RS27740 or KPNIH21_RS26595 or KPNIH21_RS12950 or KPNIH21_RS21495 or KPNIH21_RS18955 | -
3HAD9M10: 9-methyl-3-hydroxy-decanoyl-ACP hydro-lyase | 9-methyl-3-hydroxy-decanoyl-ACP => 9-methyl-trans-dec-2-enoyl-ACP + H2O | cytoplasm | 4.2.1.59 | - | -
EAR9M10x: 9-methyl-trans-dec-2-enoyl-ACPNAD+ oxidoreductase (A-specific) | 9-methyl-trans-dec-2-enoyl-ACP + H+ + NADH => 9-methyl-decanoyl-ACP + NAD+ | cytoplasm | 1.3.1.9 | KPNIH21_RS10075 | -
3OAS9M10: 9-methyl-decanoyl-ACPmalonyl-[acyl-carrier-protein] C-acyltransferase (decarboxylating) | 9-methyl-decanoyl-ACP + H+ + Malonyl-[acyl-carrier protein] => 11-methyl-3-oxo-dodecanoyl-ACP + acyl carrier protein + CO2 | cytoplasm | 2.3.1.41 | KPNIH21_RS21505 and (KPNIH21_RS12310 or KPNIH21_RS21485) | -
3OAR11M12: 11-methyl-3-oxo-dodecanoyl-ACPNADP+ oxidoreductase | 11-methyl-3-oxo-dodecanoyl-ACP + H+ + NADPH <=> 11-methyl-3-hydroxy-dodecanoyl-ACP + NADP+ | cytoplasm | 1.1.1.100 | KPNIH21_RS18955 or KPNIH21_RS12950 or KPNIH21_RS27740 or KPNIH21_RS26595 or KPNIH21_RS21495 | -
3HAD11M12: 11-methyl-3-hydroxy-dodecanoyl-ACP hydro-lyase | 11-methyl-3-hydroxy-dodecanoyl-ACP => 11-methyl-trans-dodec-2-enoyl-ACP + H2O | cytoplasm | 4.2.1.59 | - | -
EAR11M12x: 11-methyl-trans-dodec-2-enoyl-ACPNAD+ oxidoreductase (A-specific) | 11-methyl-trans-dodec-2-enoyl-ACP + H+ + NADH => 11-methyl-dodecanoyl-ACP + NAD+ | cytoplasm | 1.3.1.9 | KPNIH21_RS10075 | -
3OAS4M3O6: 4-methyl-3-oxo-hexanoyl-ACPmalonyl-[acyl-carrier-protein] C-acyltransferase (decarboxylating) | 2-methylbutanoyl-ACP,2-methylbutyryl-ACP + H+ + Malonyl-[acyl-carrier protein] => 4-methyl-3-oxo-hexanoyl-ACP + acyl carrier protein + CO2 | cytoplasm | 2.3.1.41 | (KPNIH21_RS12310 or KPNIH21_RS21485) and KPNIH21_RS21505 | -
3OAR4M6: 4-methyl-3-oxo-hexanoyl-ACPNADP+ oxidoreductase | 4-methyl-3-oxo-hexanoyl-ACP + H+ + NADPH <=> 4-methyl-3-hydroxy-hexanoyl-ACP + NADP+ | cytoplasm | 1.1.1.100 | KPNIH21_RS18955 or KPNIH21_RS27740 or KPNIH21_RS26595 or KPNIH21_RS12950 or KPNIH21_RS21495 | -
3HAD4M6: 4-methyl-3-hydroxy-hexanoyl-ACP hydro-lyase | 4-methyl-3-hydroxy-hexanoyl-ACP => 4-methyl-trans-hex-2-enoyl-ACP + H2O | cytoplasm | 4.2.1.59 | - | -
EAR4M6x: 4-methyl-trans-hex-2-enoyl-ACPNAD+ oxidoreductase (A-specific) | 4-methyl-trans-hex-2-enoyl-ACP + H+ + NADH => 4-methyl-hexanoyl-ACP + NAD+ | cytoplasm | 1.3.1.9 | KPNIH21_RS10075 | -
3OAS4M6: 4-methyl-hexanoyl-ACPmalonyl-[acyl-carrier-protein] C-acyltransferase (decarboxylating) | 4-methyl-hexanoyl-ACP + H+ + Malonyl-[acyl-carrier protein] => 6-methyl-3-oxo-octanoyl-ACP + acyl carrier protein + CO2 | cytoplasm | 2.3.1.41 | (KPNIH21_RS12310 or KPNIH21_RS21485) and KPNIH21_RS21505 | -
3OAR6M8: 6-methyl-3-oxo-octanoyl-ACPNADP+ oxidoreductase | 6-methyl-3-oxo-octanoyl-ACP + H+ + NADPH <=> 6-methyl-3-hydroxy-octanoyl-ACP + NADP+ | cytoplasm | 1.1.1.100 | KPNIH21_RS21495 or KPNIH21_RS12950 or KPNIH21_RS27740 or KPNIH21_RS26595 or KPNIH21_RS18955 | -
3HAD6M8: 6-methyl-3-hydroxy-octanoyl-ACP hydro-lyase | 6-methyl-3-hydroxy-octanoyl-ACP => 6-methyl-trans-oct-2-enoyl-ACP + H2O | cytoplasm | 4.2.1.59 | - | -
EAR6M8x: 6-methyl-trans-oct-2-enoyl-ACPNAD+ oxidoreductase (A-specific) | 6-methyl-trans-oct-2-enoyl-ACP + H+ + NADH => 6-methyl-octanoyl-ACP + NAD+ | cytoplasm | 1.3.1.9 | KPNIH21_RS10075 | -
3OAS6M8: 6-methyl-octanoyl-ACPmalonyl-[acyl-carrier-protein] C-acyltransferase (decarboxylating) | 6-methyl-octanoyl-ACP + H+ + Malonyl-[acyl-carrier protein] => 8-methyl-3-oxo-decanoyl-ACP + acyl carrier protein + CO2 | cytoplasm | 2.3.1.41 | KPNIH21_RS21505 and (KPNIH21_RS12310 or KPNIH21_RS21485) | -
3OAR8M10: 8-methyl-3-oxo-decanoyl-ACPNADP+ oxidoreductase | 8-methyl-3-oxo-decanoyl-ACP + H+ + NADPH <=> 8-methyl-3-hydroxy-decanoyl-ACP + NADP+ | cytoplasm | 1.1.1.100 | KPNIH21_RS12950 or KPNIH21_RS26595 or KPNIH21_RS27740 or KPNIH21_RS21495 or KPNIH21_RS18955 | -
3HAD8M10: 8-methyl-3-hydroxy-decanoyl-ACP hydro-lyase | 8-methyl-3-hydroxy-decanoyl-ACP => 8-methyl-trans-dec-2-enoyl-ACP + H2O | cytoplasm | 4.2.1.59 | - | -
EAR8M10x: 8-methyl-trans-dec-2-enoyl-ACPNAD+ oxidoreductase (A-specific) | 8-methyl-trans-dec-2-enoyl-ACP + H+ + NADH => 8-methyl-decanoyl-ACP + NAD+ | cytoplasm | 1.3.1.9 | KPNIH21_RS10075 | -
3OAS8M10: 8-methyl-decanoyl-ACPmalonyl-[acyl-carrier-protein] C-acyltransferase (decarboxylating) | 8-methyl-decanoyl-ACP + H+ + Malonyl-[acyl-carrier protein] => 10-methyl-3-oxo-dodecanoyl-ACP + acyl carrier protein + CO2 | cytoplasm | 2.3.1.41 | (KPNIH21_RS12310 or KPNIH21_RS21485) and KPNIH21_RS21505 | -
3OAR10M12: 10-methyl-3-oxo-dodecanoyl-ACPNADP+ oxidoreductase | 10-methyl-3-oxo-dodecanoyl-ACP + H+ + NADPH <=> 10-methyl-3-hydroxy-dodecanoyl-ACP + NADP+ | cytoplasm | 1.1.1.100 | KPNIH21_RS18955 or KPNIH21_RS21495 or KPNIH21_RS26595 or KPNIH21_RS27740 or KPNIH21_RS12950 | -
3HAD10M12: 10-methyl-3-hydroxy-dodecanoyl-ACP hydro-lyase | 10-methyl-3-hydroxy-dodecanoyl-ACP => 10-methyl-trans-dodec-2-enoyl-ACP + H2O | cytoplasm | 4.2.1.59 | - | -
EAR10M12x: 10-methyl-trans-dodec-2-enoyl-ACPNAD+ oxidoreductase (A-specific) | 10-methyl-trans-dodec-2-enoyl-ACP + H+ + NADH => 10-methyl-dodecanoyl-ACP + NAD+ | cytoplasm | 1.3.1.9 | KPNIH21_RS10075 | -
3OAS4M5: 4-methyl-pentanoyl-ACPmalonyl-[acyl-carrier-protein] C-acyltransferase (decarboxylating) | 4-methyl-pentanoyl-ACP + H+ + Malonyl-[acyl-carrier protein] => 6-methyl-3-oxo-heptanoyl-ACP + acyl carrier protein + CO2 | cytoplasm | 2.3.1.41 | KPNIH21_RS21505 and (KPNIH21_RS21485 or KPNIH21_RS12310) | -
3OAR6M7: 6-methyl-3-oxo-heptanoyl-ACPNADP+ oxidoreductase | 6-methyl-3-oxo-heptanoyl-ACP + H+ + NADPH <=> 6-methyl-3-hydroxy-heptanoyl-ACP + NADP+ | cytoplasm | 1.1.1.100 | KPNIH21_RS18955 or KPNIH21_RS12950 or KPNIH21_RS27740 or KPNIH21_RS26595 or KPNIH21_RS21495 | -
3OAS60: 3-oxoacyl-[acyl-carrier-protein] synthase (n-C6:0) | Butyryl-ACP (n-C4:0ACP) + H+ + Malonyl-[acyl-carrier protein] => 3-Oxohexanoyl-[acyl-carrier protein] + acyl carrier protein + CO2 | cytoplasm | 2.3.1.41 | (KPNIH21_RS21505 and (KPNIH21_RS21485 or KPNIH21_RS12310)) or KPNIH21_RS26405 | -
3OAR60: 3-oxoacyl-[acyl-carrier-protein] reductase (n-C6:0) | 3-Oxohexanoyl-[acyl-carrier protein] + H+ + NADPH <=> (R)-3-Hydroxyhexanoyl-[acyl-carrier protein] + NADP+ | cytoplasm | 1.1.1.100 | KPNIH21_RS21495 or KPNIH21_RS12950 or KPNIH21_RS26595 or KPNIH21_RS27740 or KPNIH21_RS18955 | -
3HAD60: 3-hydroxyacyl-[acyl-carrier-protein] dehydratase (n-C6:0) | (R)-3-Hydroxyhexanoyl-[acyl-carrier protein] => H2O + trans-Hex-2-enoyl-[acyl-carrier protein] | cytoplasm | 4.2.1.59 | - | -
EAR60x: enoyl-[acyl-carrier-protein] reductase (NADH) (n-C6:0) | H+ + NADH + trans-Hex-2-enoyl-[acyl-carrier protein] => Hexanoyl-ACP (n-C6:0ACP) + NAD+ | cytoplasm | 1.3.1.9 | KPNIH21_RS10075 | -
3OAS80: 3-oxoacyl-[acyl-carrier-protein] synthase (n-C8:0) | H+ + Hexanoyl-ACP (n-C6:0ACP) + Malonyl-[acyl-carrier protein] => 3-Oxooctanoyl-[acyl-carrier protein] + acyl carrier protein + CO2 | cytoplasm | 2.3.1.41 | (KPNIH21_RS21505 and (KPNIH21_RS21485 or KPNIH21_RS12310)) or KPNIH21_RS26405 | -
3OAR80: 3-oxoacyl-[acyl-carrier-protein] reductase (n-C8:0) | 3-Oxooctanoyl-[acyl-carrier protein] + H+ + NADPH <=> (R)-3-Hydroxyoctanoyl-[acyl-carrier protein] + NADP+ | cytoplasm | 1.1.1.100 | KPNIH21_RS12950 or KPNIH21_RS26595 or KPNIH21_RS27740 or KPNIH21_RS21495 or KPNIH21_RS18955 | -
3HAD80: 3-hydroxyacyl-[acyl-carrier-protein] dehydratase (n-C8:0) | (R)-3-Hydroxyoctanoyl-[acyl-carrier protein] => H2O + trans-Oct-2-enoyl-[acyl-carrier protein] | cytoplasm | 4.2.1.59 | - | -
EAR80x: enoyl-[acyl-carrier-protein] reductase (NADH) (n-C8:0) | H+ + NADH + trans-Oct-2-enoyl-[acyl-carrier protein] => NAD+ + Octanoyl-ACP (n-C8:0ACP) | cytoplasm | 1.3.1.9 | KPNIH21_RS10075 | -
3OAS6M7: 6-methyl-heptanoyl-ACPmalonyl-[acyl-carrier-protein] C-acyltransferase (decarboxylating) | 6-methyl-heptanoyl-ACP + H+ + Malonyl-[acyl-carrier protein] => 8-methyl-3-oxo-nonanoyl-ACP + acyl carrier protein + CO2 | cytoplasm | 2.3.1.41 | (KPNIH21_RS21485 or KPNIH21_RS12310) and KPNIH21_RS21505 | -
3OAR8M9: 8-methyl-3-oxo-nonanoyl-ACPNADP+ oxidoreductase | 8-methyl-3-oxo-nonanoyl-ACP + H+ + NADPH <=> 8-methyl-3-hydroxy-nonanoyl-ACP + NADP+ | cytoplasm | 1.1.1.100 | KPNIH21_RS27740 or KPNIH21_RS26595 or KPNIH21_RS12950 or KPNIH21_RS21495 or KPNIH21_RS18955 | -
3OAS8M9: 8-methyl-nonanoyl-ACPmalonyl-[acyl-carrier-protein] C-acyltransferase (decarboxylating) | 8-methyl-nonanoyl-ACP + H+ + Malonyl-[acyl-carrier protein] => 10-methyl-3-oxo-undecanoyl-ACP + acyl carrier protein + CO2 | cytoplasm | 2.3.1.41 | (KPNIH21_RS12310 or KPNIH21_RS21485) and KPNIH21_RS21505 | -
3OAR10M11: 10-methyl-3-oxo-undecanoyl-ACPNADP+ oxidoreductase | 10-methyl-3-oxo-undecanoyl-ACP + H+ + NADPH <=> 10-methyl-3-hydroxy-undecanoyl-ACP + NADP+ | cytoplasm | 1.1.1.100 | KPNIH21_RS12950 or KPNIH21_RS27740 or KPNIH21_RS26595 or KPNIH21_RS21495 or KPNIH21_RS18955 | -
KAS14: beta-ketoacyl-ACP synthase | Acetyl-ACP + H+ + Malonyl-[acyl-carrier protein] => acyl carrier protein + Acetoacetyl-ACP + CO2 | cytoplasm | 2.3.1.41 | ((KPNIH21_RS12310 or KPNIH21_RS21485) and KPNIH21_RS21505) or KPNIH21_RS26405 | -
3OAR40: 3-oxoacyl-[acyl-carrier-protein] reductase (n-C4:0) | Acetoacetyl-ACP + H+ + NADPH <=> (3R)-3-Hydroxyacyl-[acyl-carrier protein] + NADP+ | cytoplasm | 1.1.1.100 | KPNIH21_RS18955 or KPNIH21_RS21495 or KPNIH21_RS12950 or KPNIH21_RS27740 or KPNIH21_RS26595 | -
3HAD40: 3-hydroxyacyl-[acyl-carrier-protein] dehydratase (n-C4:0) | (3R)-3-Hydroxyacyl-[acyl-carrier protein] => But-2-enoyl-[acyl-carrier protein] + H2O | cytoplasm | 4.2.1.59 | - | -
EAR40x: enoyl-[acyl-carrier-protein] reductase (NADH) (n-C4:0) | But-2-enoyl-[acyl-carrier protein] + H+ + NADH => Butyryl-ACP (n-C4:0ACP) + NAD+ | cytoplasm | 1.3.1.9 | KPNIH21_RS10075 | -
EAR12M13x: 12-methyl-trans-tridec-2-enoyl-ACPNAD+ oxidoreductase (A-specific) | 12-methyl-trans-tridec-2-enoyl-ACP + H+ + NADH => 12-methyl-tridecanoyl-ACP + NAD+ | cytoplasm | 1.3.1.9 | KPNIH21_RS10075 | -
EAR14M15x: 14-methyl-trans-pentadec-2-enoyl-ACPNAD+ oxidoreductase (A-specific) | 14-methyl-trans-pentadec-2-enoyl-ACP + H+ + NADH => 14-methyl-pentadecanoyl-ACP + NAD+ | cytoplasm | 1.3.1.9 | KPNIH21_RS10075 | -
EAR160x: enoyl-[acyl-carrier-protein] reductase (NADH) (n-C16:0) | H+ + NADH + trans-Hexadec-2-enoyl-[acyl-carrier protein] => NAD+ + Palmitoyl-ACP (n-C16:0ACP) | cytoplasm | 1.3.1.9 | KPNIH21_RS10075 | -
EAR4M5x: 4-methyl-trans-pent-2-enoyl-ACPNAD+ oxidoreductase (A-specific) | 4-methyl-trans-pent-2-enoyl-ACP + H+ + NADH => 4-methyl-pentanoyl-ACP + NAD+ | cytoplasm | 1.3.1.9 | KPNIH21_RS10075 | -
EAR6M7x: 6-methyl-trans-hept-2-enoyl-ACPNAD+ oxidoreductase (A-specific) | 6-methyl-trans-hept-2-enoyl-ACP + H+ + NADH => 6-methyl-heptanoyl-ACP + NAD+ | cytoplasm | 1.3.1.9 | KPNIH21_RS10075 | -
EAR8M9x: 8-methyl-trans-non-2-enoyl-ACPNAD+ oxidoreductase (A-specific) | 8-methyl-trans-non-2-enoyl-ACP + H+ + NADH => 8-methyl-nonanoyl-ACP + NAD+ | cytoplasm | 1.3.1.9 | KPNIH21_RS10075 | -
ECOAH12: 3-hydroxyacyl-CoA dehydratase (3-hydroxyisobutyryl-CoA) | 2-Methylprop-2-enoyl-CoA + H2O => (S)-3-Hydroxyisobutyryl-CoA | cytoplasm | 4.2.1.17 | KPNIH21_RS08150 | -
ECOAH9: 2-Methylprop-2-enoyl-CoA (2-Methylbut-2-enoyl-CoA) | 2-methylcrotonoyl-CoA(4-) + H2O <=> (2S,3S)-3-hydroxy-2-methylbutanoyl-CoA(4-) | cytoplasm | 4.2.1.17 | KPNIH21_RS08150 | -
HACD9: 3-hydroxyacyl-CoA dehydrogenase (2-Methylacetoacetyl-CoA) | (2S,3S)-3-hydroxy-2-methylbutanoyl-CoA(4-) + NAD+ <=> 2-methylacetoacetyl-CoA(4-) + H+ + NADH | cytoplasm | 1.1.1.35 | ((WP_071526697.1 or KPNIH21_RS08150 or KPNIH21_RS24240) and unknown gene) or KPNIH21_RS24240 or KPNIH21_RS08150 or WP_071526697.1 | -
FACOAL140i: Fatty-Acid- Coenzyme A Ligase (Tetradecanoate) | ATP + CoA + tetradecanoate (n-C14:0) => AMP + Diphosphate + Tetradecanoyl-CoA (n-C14:0CoA) | cytoplasm | 6.2.1.3 | WP_004150815.1 or KPNIH21_RS11375 or WP_002910904.1 | -
ACOAD6f: acyl-CoA dehydrogenase (tetradecanoyl-CoA) | FAD + Tetradecanoyl-CoA (n-C14:0CoA) <=> FADH2 + trans-Tetradec-2-enoyl-CoA | cytoplasm | 1.3.3.6, 1.3.8.7, 1.3.8.8 | KPNIH21_RS23645 or WP_004151338.1 or KPNIH21_RS23655 | -
ECOAH6: 3-hydroxyacyl-CoA dehydratase (3-hydroxytetradecanoyl-CoA) | (S)-3-Hydroxytetradecanoyl-CoA <=> H2O + trans-Tetradec-2-enoyl-CoA | cytoplasm | 4.2.1.17 | KPNIH21_RS08150 | -
FACOAL160i: C160 Fatty Acid Activation | ATP + CoA + Hexadecanoate (n-C16:0) => AMP + Palmitoyl-CoA (n-C16:0CoA) + Diphosphate | cytoplasm | 6.2.1.3 | WP_004150815.1 or KPNIH21_RS11375 or WP_002910904.1 | -
ACOAD7f: acyl-CoA dehydrogenase (hexadecanoyl-CoA) | FAD + Palmitoyl-CoA (n-C16:0CoA) <=> FADH2 + trans-Hexadec-2-enoyl-CoA | cytoplasm | 1.3.3.6, 1.3.8.7, 1.3.8.8 | KPNIH21_RS23645 or WP_004151338.1 or KPNIH21_RS23655 | -
ECOAH7: 3-hydroxyacyl-CoA dehydratase (3-hydroxyhexadecanoyl-CoA) | (S)-3-Hydroxyhexadecanoyl-CoA <=> H2O + trans-Hexadec-2-enoyl-CoA | cytoplasm | 4.2.1.17 | KPNIH21_RS08150 | -
FACOAL161: Fatty-Acid- Coenzyme A Ligase (Hexadecenoate) | ATP + CoA + Hexadecenoate (n-C16:1) <=> AMP + Hexadecenoyl-CoA (n-C16:1CoA) + Diphosphate | cytoplasm | - | WP_004150815.1 or KPNIH21_RS11375 or WP_002910904.1 | -
FACOAL180i: C180 Fatty Acid Activation | ATP + CoA + octadecanoate (n-C18:0) => AMP + Diphosphate + Stearoyl-CoA (n-C18:0CoA) | cytoplasm | 6.2.1.3 | WP_002910904.1 or KPNIH21_RS11375 or WP_004150815.1 | -
FACOAL181i: C181 Fatty Acid Activation | ATP + CoA + octadecenoate (n-C18:1) => AMP + Octadecenoyl-CoA (n-C18:1CoA) + Diphosphate | cytoplasm | 6.2.1.3 | WP_004150815.1 or WP_002910904.1 or KPNIH21_RS11375 | -
FACOALAI15: fatty-acid--CoA ligase (ANTEISO15) | ATP + CoA + Fatty acid (Anteiso-C15:0) <=> fa4coa,Anteiso-C15:0 CoA Anteisopentadecanoyl-CoA + AMP + Diphosphate | cytoplasm | 6.2.1.3 | WP_004150815.1 or WP_002910904.1 or KPNIH21_RS11375 | -
FACOALAI17: fatty-acid--CoA ligase (ANTEISO17) | ATP + CoA + Fatty acid (Anteiso-C17:0) <=> fa12coa,Anteiso-C17:0 CoA Anteisoheptadecanoyl-CoA + AMP + Diphosphate | cytoplasm | 6.2.1.3 | KPNIH21_RS11375 or WP_002910904.1 or WP_004150815.1 | -
FACOALI14: fatty-acid--CoA ligase (ISO14) | ATP + CoA + Fatty acid (Iso-C14:0) <=> AMP + fa1coa,Iso-C14:0 CoA Isotetradecanoyl-CoA + Diphosphate | cytoplasm | 6.2.1.3 | WP_002910904.1 or KPNIH21_RS11375 or WP_004150815.1 | -
FACOALI15: fatty-acid--CoA ligase (ISO15) | ATP + CoA + Fatty acid (Iso-C15:0) <=> AMP + fa3coa,Iso-C15:0 CoA Isopentadecanoyl-CoA + Diphosphate | cytoplasm | 6.2.1.3 | WP_004150815.1 or KPNIH21_RS11375 or WP_002910904.1 | -
FACOALI16: fatty-acid--CoA ligase (ISO16) | ATP + CoA + Fatty acid (iso-C16:0) <=> AMP + fa6coa,Iso-C16:0 CoA Isohexadecanoyl-CoA + Diphosphate | cytoplasm | 6.2.1.3 | WP_004150815.1 or KPNIH21_RS11375 or WP_002910904.1 | -
FACOALI17: fatty-acid--CoA ligase (ISO17) | ATP + CoA + Fatty acid (Iso-C17:0) <=> AMP + fa11coa, Iso-C17:0 CoA Isoheptadecanoyl-CoA + Diphosphate | cytoplasm | 6.2.1.3 | WP_002910904.1 or KPNIH21_RS11375 or WP_004150815.1 | -
HACD1: 3-hydroxyacyl-CoA dehydrogenase (acetoacetyl-CoA) | Acetoacetyl-CoA + H+ + NADH <=> (S)-3-hydroxybutanoyl-CoA(4-) + NAD+ | cytoplasm | 1.1.1.35 | ((KPNIH21_RS08150 or KPNIH21_RS24240 or WP_071526697.1) and unknown gene) or KPNIH21_RS08150 or KPNIH21_RS24240 or WP_071526697.1 | -
ECOAH1: 3-hydroxyacyl-CoA dehydratase (3-hydroxybutanoyl-CoA) | (S)-3-hydroxybutanoyl-CoA(4-) <=> crotonoyl-CoA(4-) + H2O | cytoplasm | 4.2.1.17 | KPNIH21_RS08150 | -
HACD2: 3-hydroxyacyl-CoA dehydrogenase (3-oxohexanoyl-CoA) | 3-Oxohexanoyl-CoA + H+ + NADH <=> (S)-3-Hydroxyhexanoyl-CoA + NAD+ | cytoplasm | 1.1.1.35 | ((WP_071526697.1 or KPNIH21_RS24240 or KPNIH21_RS08150) and unknown gene) or WP_071526697.1 or KPNIH21_RS24240 or KPNIH21_RS08150 | -
HACD3: 3-hydroxyacyl-CoA dehydrogenase (3-oxooctanoyl-CoA) | 3-Oxooctanoyl-CoA + H+ + NADH <=> (S)-3-Hydroxyoctanoyl-CoA + NAD+ | cytoplasm | 1.1.1.35 | (unknown gene and (WP_071526697.1 or KPNIH21_RS08150 or KPNIH21_RS24240)) or KPNIH21_RS08150 or KPNIH21_RS24240 or WP_071526697.1 | -
HACD4: 3-hydroxyacyl-CoA dehydrogenase (3-oxodecanoyl-CoA) | 3-Oxodecanoyl-CoA + H+ + NADH <=> (S)-3-Hydroxydecanoyl-CoA + NAD+ | cytoplasm | 1.1.1.35 | (unknown gene and (KPNIH21_RS08150 or KPNIH21_RS24240 or WP_071526697.1)) or WP_071526697.1 or KPNIH21_RS08150 or KPNIH21_RS24240 | -
HACD5: 3-hydroxyacyl-CoA dehydrogenase (3-oxododecanoyl-CoA) | 3-Oxododecanoyl-CoA + H+ + NADH <=> (S)-3-Hydroxydodecanoyl-CoA + NAD+ | cytoplasm | 1.1.1.35 | ((WP_071526697.1 or KPNIH21_RS08150 or KPNIH21_RS24240) and unknown gene) or KPNIH21_RS08150 or KPNIH21_RS24240 or WP_071526697.1 | -
HACD6: 3-hydroxyacyl-CoA dehydrogenase (3-oxotetradecanoyl-CoA) | 3-Oxotetradecanoyl-CoA + H+ + NADH <=> (S)-3-Hydroxytetradecanoyl-CoA + NAD+ | cytoplasm | 1.1.1.35 | (unknown gene and (WP_071526697.1 or KPNIH21_RS08150 or KPNIH21_RS24240)) or KPNIH21_RS08150 or KPNIH21_RS24240 or WP_071526697.1 | -
HACD7: 3-hydroxyacyl-CoA dehydrogenase (3-oxohexadecanoyl-CoA) | 3-oxopalmitoyl-CoA(4-) + H+ + NADH <=> (S)-3-Hydroxyhexadecanoyl-CoA + NAD+ | cytoplasm | 1.1.1.35 | ((WP_071526697.1 or KPNIH21_RS08150 or KPNIH21_RS24240) and unknown gene) or KPNIH21_RS24240 or KPNIH21_RS08150 or WP_071526697.1 | -
HADPCOADH3: 3-hydroxyadipyl-CoA dehydrogenase (NADH) | (3S)-3-Hydroxyadipyl-CoA + NAD+ => H+ + NADH + 3-Oxoadipyl-CoA | cytoplasm | 1.1.1.35 | (unknown gene and (KPNIH21_RS08150 or KPNIH21_RS24240 or WP_071526697.1)) or KPNIH21_RS24240 or KPNIH21_RS08150 or WP_071526697.1 | -
RE0578C: Palmitoyl Coenzyme A Hydrolase | docosanoylcoa + H2O <=> CoA + Behenic acid + H+ | cytoplasm | - | WP_004151123.1 or KPNIH21_RS25810 | -
RE0579C: Palmitoyl Coenzyme A Hydrolase | H2O + tetracosanoyl-CoA (n-C24:0CoA) <=> CoA + H+ + lignocerate | cytoplasm | 3.1.2.2 | WP_004151123.1 or KPNIH21_RS25810 | -
RE3237C: RE3237 | H2O + nervonyl coenzyme A <=> CoA + H+ + nervonate | cytoplasm | - | KPNIH21_RS25810 or WP_004151123.1 | -
RE3238C: RE3238 | 11-cis-eicosenoyl-CoA + H2O <=> Eicosenoic acid + CoA + H+ | cytoplasm | - | WP_004151123.1 or KPNIH21_RS25810 | -
RE3239C: RE3239 | cis-13-docosenoyl-CoA + H2O <=> CoA + docosenoic acid (C22:1) + H+ | cytoplasm | - | WP_004151123.1 or KPNIH21_RS25810 | -